One subsystem of SRR9205746.asm1 (Gibbons-Lab/2021_microbiome_course_data), a genome-scale metabolic model of an organism or community that the file does not name: 95 reactions and 4 genes.
The model file names no subsystems; reactions are grouped by the subsystem or pathway that their identifiers have in BiGG, VMH, KEGG or MetaCyc, so a group may be only a fragment of its pathway.

- (R)-3-Hydroxyoctanoyl-[acyl-carrier protein] + Coenzyme A ⇌ Acyl carrier protein + (R)-Hydroxyoctanoyl-CoA in the cytosol. 3 Hydroxyacyl ACPCoA Transacylase, no gene assigned.
- (R)-Hydroxyoctanoyl-CoA ⇌ H2O + Trans-Oct-2-enoyl-CoA in the cytosol. 3 hydroxyacyl Coa dehydratase   3R  3 hydroxyoctanoyl CoA, encoded by k141_37_2.
- (R)-Hydroxyoctanoyl-CoA + H2O → 3 hydroxyoctanoic acid + Coenzyme A + H+ in the cytosol. R hydroxy acyl CoA thioesterase  C80, no gene assigned.
- 3 hydroxyoctanoic acid + ATP + Coenzyme A → (R)-Hydroxyoctanoyl-CoA + AMP + Diphosphate in the cytosol. R 3 Hydroxyacid Acyl CoA Synthetase  C80, encoded by k141_236_10 or k141_50_1.
- 3-Oxooctanoyl-CoA + H+ + Nicotinamide adenine dinucleotide phosphate - reduced ⇌ (R)-Hydroxyoctanoyl-CoA + Nicotinamide adenine dinucleotide phosphate in the cytosol. 3R  3 Hydroxyacyl CoANADP oxidoreductase (EC 1.1.1.36), encoded by k141_209_6.
- ATP + (R)-3-Hydroxybutanoate + Coenzyme A → (R)-3-Hydroxybutyryl-CoA + AMP + Diphosphate in the cytosol. R 3 Hydroxyacid Acyl CoA Synthetase  C40, encoded by k141_236_10 or k141_50_1.
- 3-Oxodecanoyl-CoA + H+ + Nicotinamide adenine dinucleotide phosphate - reduced ⇌ (R)-Hydroxydecanoyl-CoA + Nicotinamide adenine dinucleotide phosphate in the cytosol. 3R  3 Hydroxyacyl CoANADP oxidoreductase (EC 1.1.1.36), encoded by k141_209_6.
- (R)-Hydroxydecanoyl-CoA ⇌ Trans-Dec-2-enoyl-CoA + H2O in the cytosol. 3 hydroxyacyl Coa dehydratase   3R  3 hydroxydecanoyl CoA, encoded by k141_37_2.
- (R)-Hydroxydecanoyl-CoA + H2O → 3 hydroxydecanoic acid + Coenzyme A + H+ in the cytosol. R hydroxy acyl CoA thioesterase  C100, no gene assigned.
- 3 hydroxydecanoic acid + ATP + Coenzyme A → (R)-Hydroxydecanoyl-CoA + AMP + Diphosphate in the cytosol. R 3 Hydroxyacid Acyl CoA Synthetase  C100, encoded by k141_236_10 or k141_50_1.
- 3 oxo 4Z decenoyl CoA + H+ + Nicotinamide adenine dinucleotide phosphate - reduced ⇌ 3 Hydroxy 4Z decenoyl CoA + Nicotinamide adenine dinucleotide phosphate in the cytosol. 3R  3 Hydroxyacyl CoANADP oxidoreductase, encoded by k141_209_6.
- 3 Hydroxy 4Z decenoyl CoA ⇌ 2 trans 4 cis decadienoyl CoA + H2O in the cytosol. 3 hydroxyacyl Coa dehydratase   R  3 hydroxy  4Z  decenyl CoA, encoded by k141_37_2.
- 3 Hydroxy 4Z decenoyl CoA + H2O → 3 Hydroxy 4Z decenic acid + Coenzyme A + H+ in the cytosol. R hydroxy phenyl acyl CoA thioesterase  C101, no gene assigned.
- 3 Hydroxy 4Z decenic acid + ATP + Coenzyme A → 3 Hydroxy 4Z decenoyl CoA + AMP + Diphosphate in the cytosol. R 3 Hydroxyacid Acyl CoA Synthetase  C101, encoded by k141_236_10 or k141_50_1.
- 3-Oxododecanoyl-CoA + H+ + Nicotinamide adenine dinucleotide phosphate - reduced ⇌ (R)-3-Hydroxydodecanoyl-CoA + Nicotinamide adenine dinucleotide phosphate in the cytosol. R  Hydroxyacyl CoANADP oxidoreductase, encoded by k141_209_6.
- (R)-3-Hydroxydodecanoyl-CoA ⇌ Trans-Dodec-2-enoyl-CoA + H2O in the cytosol. 3 hydroxyacyl Coa dehydratase   3R  3 hydroxydodecanoyl CoA, encoded by k141_37_2.
- (R)-3-Hydroxydodecanoyl-CoA + H2O → 3 Hydroxydodecanoic acid + Coenzyme A + H+ in the cytosol. R hydroxy acyl CoA thioesterase  C120, no gene assigned.
- 3 Hydroxydodecanoic acid + ATP + Coenzyme A → (R)-3-Hydroxydodecanoyl-CoA + AMP + Diphosphate in the cytosol. R 3 Hydroxyacid Acyl CoA Synthetase  C120, encoded by k141_236_10 or k141_50_1.
- 3 oxo 5Z dodedecenyl CoA + H+ + Nicotinamide adenine dinucleotide phosphate - reduced ⇌ (R)-Hydroxydodecanoyl-5-en-CoA + Nicotinamide adenine dinucleotide phosphate in the cytosol. R  Hydroxyacyl CoANADP oxidoreductase, encoded by k141_209_6.
- (R)-Hydroxydodecanoyl-5-en-CoA ⇌ Trans cis dodedeca 2 5 dienoyl CoA + H2O in the cytosol. 3 hydroxyacyl Coa dehydratase   3R  3 hydroxy  5Z  dodedecenyl CoA, encoded by k141_37_2.
- (R)-Hydroxydodecanoyl-5-en-CoA + H2O → 3 Hydroxydodecanoic 5 en acid + Coenzyme A + H+ in the cytosol. R hydroxy acyl CoA thioesterase  C121, no gene assigned.
- 3 Hydroxydodecanoic 5 en acid + ATP + Coenzyme A → (R)-Hydroxydodecanoyl-5-en-CoA + AMP + Diphosphate in the cytosol. R 3 Hydroxyacid Acyl CoA Synthetase  C121, encoded by k141_236_10 or k141_50_1.
- 3 oxo 6Z dodedecenyl CoA + H+ + Nicotinamide adenine dinucleotide phosphate - reduced ⇌ 3 hydroxy 6Z dodedecenyl CoA + Nicotinamide adenine dinucleotide phosphate in the cytosol. R  Hydroxyacyl CoANADP oxidoreductase, encoded by k141_209_6.
- 3 hydroxy 6Z dodedecenyl CoA ⇌ Trans cis dodedec 2 6 dienoyl CoA + H2O in the cytosol. 3 hydroxyacyl Coa dehydratase   R  3 hydroxy  6Z  dodedecenyl CoA, encoded by k141_37_2.
- 3 hydroxy 6Z dodedecenyl CoA + H2O → 3 Hydroxydodecanoic 6 en acid + Coenzyme A + H+ in the cytosol. R hydroxy acyl CoA thioesterase  C121d6, no gene assigned.
- 3 Hydroxydodecanoic 6 en acid + ATP + Coenzyme A → 3 hydroxy 6Z dodedecenyl CoA + AMP + Diphosphate in the cytosol. R 3 Hydroxyacid Acyl CoA Synthetase  C121d6, encoded by k141_236_10 or k141_50_1.
- 3-Oxotetradecanoyl-CoA + H+ + Nicotinamide adenine dinucleotide phosphate - reduced ⇌ (R)-3-hydroxytetradecanoyl-coa + Nicotinamide adenine dinucleotide phosphate in the cytosol. 3R  3 Hydroxyacyl CoANADP oxidoreductase (EC 1.1.1.36), encoded by k141_209_6.
- (R)-3-hydroxytetradecanoyl-coa ⇌ H2O + Trans-Tetradec-2-enoyl-CoA in the cytosol. 3 hydroxyacyl Coa dehydratase   3R  3 hydroxytetradecanoyl CoA, encoded by k141_37_2.
- (R)-3-hydroxytetradecanoyl-coa + H2O → 3 Hydroxytetradecanoic acid + Coenzyme A + H+ in the cytosol. R hydroxy acyl CoA thioesterase  C140, no gene assigned.
- 3 Hydroxytetradecanoic acid + ATP + Coenzyme A → (R)-3-hydroxytetradecanoyl-coa + AMP + Diphosphate in the cytosol. R 3 Hydroxyacid Acyl CoA Synthetase  C140, encoded by k141_236_10 or k141_50_1.
- 3 oxo 5Z tetradecenyl CoA + H+ + Nicotinamide adenine dinucleotide phosphate - reduced ⇌ 3 hydroxy 5Z tetradecenyl CoA + Nicotinamide adenine dinucleotide phosphate in the cytosol. R  Hydroxyacyl CoANADP oxidoreductase, encoded by k141_209_6.
- 3 hydroxy 5Z tetradecenyl CoA ⇌ H2O + Trans cis tetradeca 2 5 dienoyl CoA in the cytosol. 3 hydroxyacyl Coa dehydratase   3R  3 hydroxy  5Z  tetradecenyl CoA, encoded by k141_37_2.
- 3 hydroxy 5Z tetradecenyl CoA + H2O → 3 hydroxy 5Z tetradecenic acid + Coenzyme A + H+ in the cytosol. R hydroxy acyl CoA thioesterase  C141, no gene assigned.
- 3 hydroxy 5Z tetradecenic acid + ATP + Coenzyme A → 3 hydroxy 5Z tetradecenyl CoA + AMP + Diphosphate in the cytosol. R 3 Hydroxyacid Acyl CoA Synthetase  C141, encoded by k141_236_10 or k141_50_1.
- 3 oxo 7Z tetradecenyl CoA + H+ + Nicotinamide adenine dinucleotide phosphate - reduced ⇌ (R)-3-hydroxy-cis-myristol-7-eoyl-CoA + Nicotinamide adenine dinucleotide phosphate in the cytosol. R  Hydroxyacyl CoANADP oxidoreductase, encoded by k141_209_6.
- (R)-3-hydroxy-cis-myristol-7-eoyl-CoA ⇌ H2O + Trans cis tetradeca 2 7 dienoyl CoA in the cytosol. 3 hydroxyacyl Coa dehydratase   3R  3 hydroxy  7Z  tetradecenyl CoA, encoded by k141_37_2.
- (R)-3-hydroxy-cis-myristol-7-eoyl-CoA + H2O → 3 hydroxy cis myristol 7 en + Coenzyme A + H+ in the cytosol. R hydroxy acyl CoA thioesterase  C141, no gene assigned.
- 3 hydroxy cis myristol 7 en + ATP + Coenzyme A → (R)-3-hydroxy-cis-myristol-7-eoyl-CoA + AMP + Diphosphate in the cytosol. R 3 Hydroxyacid Acyl CoA Synthetase  C141, encoded by k141_236_10 or k141_50_1.
- 3 oxo 5Z 8Z tetradec dienyl CoA + H+ + Nicotinamide adenine dinucleotide phosphate - reduced ⇌ 3 hydroxy 5Z 8Z tetradecedienyl CoA + Nicotinamide adenine dinucleotide phosphate in the cytosol. R  Hydroxyacyl CoANADP oxidoreductase, encoded by k141_209_6.
- 3 hydroxy 5Z 8Z tetradecedienyl CoA ⇌ H2O + Trans cis cis tetradec 2 5 8 trienoyl CoA in the cytosol. 3 hydroxyacyl Coa dehydratase   3R  3 hydroxy 5Z 8Z  tetradecedienyl CoA, encoded by k141_37_2.
- 3 hydroxy 5Z 8Z tetradecedienyl CoA + H2O → 3 hydroxy 5Z 8Z tetradecedienic acid + Coenzyme A + H+ in the cytosol. R hydroxy acyl CoA thioesterase  C142, no gene assigned.
- 3 hydroxy 5Z 8Z tetradecedienic acid + ATP + Coenzyme A → 3 hydroxy 5Z 8Z tetradecedienyl CoA + AMP + Diphosphate in the cytosol. R 3 Hydroxyacid Acyl CoA Synthetase  C142, encoded by k141_236_10 or k141_50_1.
- 3-Oxohexanoyl-CoA + H+ + Nicotinamide adenine dinucleotide phosphate - reduced ⇌ (R)-Hydroxyhexanoyl-CoA + Nicotinamide adenine dinucleotide phosphate in the cytosol. 3R  3 Hydroxyacyl CoANADP oxidoreductase (EC 1.1.1.36), encoded by k141_209_6.
- (R)-Hydroxyhexanoyl-CoA ⇌ H2O + Trans-Hex-2-enoyl-CoA in the cytosol. 3 hydroxyacyl Coa dehydratase   3R  3 hydroxyhexanoyl CoA, encoded by k141_37_2.
- (R)-Hydroxyhexanoyl-CoA + H2O → 3 hydroxyhexanoic acid + Coenzyme A + H+ in the cytosol. R hydroxy acyl CoA thioesterase  C60, no gene assigned.
- 3 hydroxyhexanoic acid + ATP + Coenzyme A → (R)-Hydroxyhexanoyl-CoA + AMP + Diphosphate in the cytosol. R 3 Hydroxyacid Acyl CoA Synthetase  C60, encoded by k141_236_10 or k141_50_1.
- 3 oxoheptanoyl CoA + H+ + Nicotinamide adenine dinucleotide phosphate - reduced ⇌ 3 Hydroxyheptanoyl CoA + Nicotinamide adenine dinucleotide phosphate in the cytosol. 3R  3 Hydroxyacyl CoANADP oxidoreductase, encoded by k141_209_6.
- 3 Hydroxyheptanoyl CoA ⇌ H2O + Hep 2 enoyl CoA in the cytosol. 3 hydroxyacyl Coa dehydratase   3R  3 hydroxyheptanoyl CoA, encoded by k141_37_2.
- 3 Hydroxyheptanoyl CoA + H2O → 3 hydroxyheptanoic acid + Coenzyme A + H+ in the cytosol. R hydroxy acyl CoA thioesterase  C70, no gene assigned.
- 3 hydroxyheptanoic acid + ATP + Coenzyme A → 3 Hydroxyheptanoyl CoA + AMP + Diphosphate in the cytosol. R 3 Hydroxyacid Acyl CoA Synthetase  C70, encoded by k141_236_10 or k141_50_1.
- 3 Oxononanoyl CoA + H+ + Nicotinamide adenine dinucleotide phosphate - reduced ⇌ 3 Hydroxynonanoyl CoA + Nicotinamide adenine dinucleotide phosphate in the cytosol. 3R  3 Hydroxyacyl CoANADP oxidoreductase, encoded by k141_209_6.
- 3 Hydroxynonanoyl CoA ⇌ H2O + Nona 2 enoyl CoA in the cytosol. 3 hydroxyacyl Coa dehydratase   3R  3 hydroxynonanoyl CoA, encoded by k141_37_2.
- 3 Hydroxynonanoyl CoA + H2O → 3 hydroxynonanoic acid + Coenzyme A + H+ in the cytosol. R hydroxy acyl CoA thioesterase  C90, no gene assigned.
- 3 hydroxynonanoic acid + ATP + Coenzyme A → 3 Hydroxynonanoyl CoA + AMP + Diphosphate in the cytosol. R 3 Hydroxyacid Acyl CoA Synthetase  C90, encoded by k141_236_10 or k141_50_1.
- 3 Oxophenyldecanoyl CoA + H+ + Nicotinamide adenine dinucleotide phosphate - reduced ⇌ 3 Hydroxyphenyldecanoyl CoA + Nicotinamide adenine dinucleotide phosphate in the cytosol. R  Hydroxyacyl CoANADP oxidoreductase, encoded by k141_209_6.
- 3 Hydroxyphenyldecanoyl CoA ⇌ H2O + Phenyl deca 2 enoyl CoA in the cytosol. 3 hydroxyacyl Coa dehydratase   3R  3 hydroxyphenyldecanoyl CoA, encoded by k141_37_2.
- 3 Hydroxyphenyldecanoyl CoA + H2O → 3 Hydroxy 10 phenyldecanoic acid + Coenzyme A + H+ in the cytosol. R hydroxy phenyl acyl CoA thioesterase  Phenyl C100, no gene assigned.
- 3 Hydroxy 10 phenyldecanoic acid + ATP + Coenzyme A → 3 Hydroxyphenyldecanoyl CoA + AMP + Diphosphate in the cytosol. R 3 Hydroxyacid Acyl CoA Synthetase  Phenyl C100, encoded by k141_236_10.
- 3 Oxophenylbutanoyl CoA + H+ + Nicotinamide adenine dinucleotide phosphate - reduced ⇌ 3 Hydroxyphenylbutanoyl CoA + Nicotinamide adenine dinucleotide phosphate in the cytosol. R  Hydroxyacyl CoANADP oxidoreductase, encoded by k141_209_6.
- 3 Hydroxyphenylbutanoyl CoA ⇌ H2O + 4 Phenyl but 2 enoyl CoA in the cytosol. 3 hydroxyacyl Coa dehydratase   3R  3 hydroxyphenylbutanoyl CoA, encoded by k141_37_2.
- 3 Hydroxyphenylbutanoyl CoA + H2O → 3 Hydroxyphenylbutanoic acid + Coenzyme A + H+ in the cytosol. R hydroxy phenyl acyl CoA thioesterase  Phenyl C40, no gene assigned.
- 3 Hydroxyphenylbutanoic acid + ATP + Coenzyme A → 3 Hydroxyphenylbutanoyl CoA + AMP + Diphosphate in the cytosol. R 3 Hydroxyacid Acyl CoA Synthetase  Phenyl C40, encoded by k141_236_10.
- 3 Oxophenylpentanoyl CoA + H+ + Nicotinamide adenine dinucleotide phosphate - reduced ⇌ 3 Hydroxyphenylpentanoyl CoA + Nicotinamide adenine dinucleotide phosphate in the cytosol. R  Hydroxyacyl CoANADP oxidoreductase, encoded by k141_209_6.
- 3 Hydroxyphenylpentanoyl CoA ⇌ H2O + Phenyl pent 2 enoyl CoA in the cytosol. 3 hydroxyacyl Coa dehydratase   3R  3 hydroxyphenylpentanoyl CoA, encoded by k141_37_2.
- 3 Hydroxyphenylpentanoyl CoA + H2O → 3 Hydroxy 5 phenylpentanoic acic + Coenzyme A + H+ in the cytosol. R hydroxy phenyl acyl CoA thioesterase  Phenyl C50, no gene assigned.
- 3 Hydroxy 5 phenylpentanoic acic + ATP + Coenzyme A → 3 Hydroxyphenylpentanoyl CoA + AMP + Diphosphate in the cytosol. R 3 Hydroxyacid Acyl CoA Synthetase  Phenyl C50, encoded by k141_236_10.
- 3 Oxophenylhexanoyl CoA + H+ + Nicotinamide adenine dinucleotide phosphate - reduced ⇌ 3 Hydroxyphenylhexanoyl CoA + Nicotinamide adenine dinucleotide phosphate in the cytosol. R  Hydroxyacyl CoANADP oxidoreductase, encoded by k141_209_6.
- 3 Hydroxyphenylhexanoyl CoA ⇌ H2O + Phenyl hexa 2 enoyl CoA in the cytosol. 3 hydroxyacyl Coa dehydratase   3R  3 hydroxyphenylhexanoyl CoA, encoded by k141_37_2.
- 3 Hydroxyphenylhexanoyl CoA + H2O → 3 Hydroxy 6 phenylhexanoic acid + Coenzyme A + H+ in the cytosol. R hydroxy phenyl acyl CoA thioesterase  Phenyl C60, no gene assigned.
- 3 Hydroxy 6 phenylhexanoic acid + ATP + Coenzyme A → 3 Hydroxyphenylhexanoyl CoA + AMP + Diphosphate in the cytosol. R 3 Hydroxyacid Acyl CoA Synthetase  Phenyl C60, encoded by k141_236_10.
- 3 Oxophenylheptanoyl CoA + H+ + Nicotinamide adenine dinucleotide phosphate - reduced ⇌ 3 Hydroxyphenylheptanoyl CoA + Nicotinamide adenine dinucleotide phosphate in the cytosol. R  Hydroxyacyl CoANADP oxidoreductase, encoded by k141_209_6.
- 3 Hydroxyphenylheptanoyl CoA ⇌ H2O + Phenyl hepta 2 enoyl CoA in the cytosol. 3 hydroxyacyl Coa dehydratase   3R  3 hydroxyphenylheptanoyl CoA, encoded by k141_37_2.
- 3 Hydroxyphenylheptanoyl CoA + H2O → 3 Hydroxy 7 phenylheptanoic acid + Coenzyme A + H+ in the cytosol. R hydroxy phenyl acyl CoA thioesterase  Phenyl C70, no gene assigned.
- 3 Hydroxy 7 phenylheptanoic acid + ATP + Coenzyme A → 3 Hydroxyphenylheptanoyl CoA + AMP + Diphosphate in the cytosol. R 3 Hydroxyacid Acyl CoA Synthetase  Phenyl C70, encoded by k141_236_10.
- 3 Oxophenyloctanoyl CoA + H+ + Nicotinamide adenine dinucleotide phosphate - reduced ⇌ 3 Hydroxyphenyloctanoyl CoA + Nicotinamide adenine dinucleotide phosphate in the cytosol. R  Hydroxyacyl CoANADP oxidoreductase, encoded by k141_209_6.
- 3 Hydroxyphenyloctanoyl CoA ⇌ H2O + Phenyl octa 2 enoyl CoA in the cytosol. 3 hydroxyacyl Coa dehydratase   3R  3 hydroxyphenyloctanoyl CoA, encoded by k141_37_2.
- 3 Hydroxyphenyloctanoyl CoA + H2O → 3 Hydroxy 8 phenyloctanoic acid + Coenzyme A + H+ in the cytosol. R hydroxy phenyl acyl CoA thioesterase  Phenyl C80, no gene assigned.
- 3 Hydroxy 8 phenyloctanoic acid + ATP + Coenzyme A → 3 Hydroxyphenyloctanoyl CoA + AMP + Diphosphate in the cytosol. R 3 Hydroxyacid Acyl CoA Synthetase  Phenyl C80, encoded by k141_236_10.
- 3 Oxophenylnonanoyl CoA + H+ + Nicotinamide adenine dinucleotide phosphate - reduced ⇌ 3 Hydroxyphenylnonanoyl CoA + Nicotinamide adenine dinucleotide phosphate in the cytosol. R  Hydroxyacyl CoANADP oxidoreductase, encoded by k141_209_6.
- 3 Hydroxyphenylnonanoyl CoA ⇌ H2O + Phenyl nona 2 enoyl CoA in the cytosol. 3 hydroxyacyl Coa dehydratase   3R  3 hydroxyphenylnonanoyl CoA, encoded by k141_37_2.
- 3 Hydroxyphenylnonanoyl CoA + H2O → 3 Hydroxy 9 phenylnonanoic acid + Coenzyme A + H+ in the cytosol. R hydroxy phenyl acyl CoA thioesterase  Phenyl C90, no gene assigned.
- 3 Hydroxy 9 phenylnonanoic acid + ATP + Coenzyme A → 3 Hydroxyphenylnonanoyl CoA + AMP + Diphosphate in the cytosol. R 3 Hydroxyacid Acyl CoA Synthetase  Phenyl C90, encoded by k141_236_10.
- 3 Oxo 6 acetylthiohexanoyl CoA + H+ + Nicotinamide adenine dinucleotide phosphate - reduced ⇌ 3 Hydroxy 6 acetylthiohexanoyl CoA + Nicotinamide adenine dinucleotide phosphate in the cytosol. R  Hydroxyacyl CoANADP oxidoreductase, encoded by k141_209_6.
- 3 Hydroxy 6 acetylthiohexanoyl CoA ⇌ 6 acetylthiohex 2 enoyl CoA + H2O in the cytosol. 3 hydroxyacyl Coa dehydratase   3R  3 hydroxy 6 acetylthiohexanoyl CoA, encoded by k141_37_2.
- 3 Hydroxy 6 acetylthiohexanoyl CoA + H2O → 3 Hydroxy 6acetylthiohexanoic acid + Coenzyme A + H+ in the cytosol. R hydroxy acetylthio acyl CoA thioesterase  Acetylthio C60, no gene assigned.
- 3 Hydroxy 6acetylthiohexanoic acid + ATP + Coenzyme A → 3 Hydroxy 6 acetylthiohexanoyl CoA + AMP + Diphosphate in the cytosol. R 3 Hydroxyacid Acyl CoA Synthetase  Acetylthio C60, encoded by k141_236_10.
- 3 Hydroxyhexadecanoic acid + ATP + Coenzyme A → 3 Hydroxyhexadecanoyl CoA + AMP + Diphosphate in the cytosol. R 3 Hydroxyacid Acyl CoA Synthetase  C160, encoded by k141_236_10 or k141_50_1.
- 3 Hydroxyhexadecanoyl CoA ⇌ H2O + Trans-Hexadec-2-enoyl-CoA in the cytosol. 3 hydroxyacyl Coa dehydratase   3R  3 hydroxyhexadecanoyl CoA, encoded by k141_37_2.
- 3 Hydroxyhexadecanoyl CoA + H2O → 3 Hydroxyhexadecanoic acid + Coenzyme A + H+ in the cytosol. R hydroxy acyl CoA thioesterase  C160, no gene assigned.
- 3 Hydroxypentanoic acid + ATP + Coenzyme A → 3 Hydroxpypentoyl CoA + AMP + Diphosphate in the cytosol. R 3 Hydroxyacid Acyl CoA Synthetase  C50, encoded by k141_236_10 or k141_50_1.
- 3 Hydroxpypentoyl CoA ⇌ H2O + Pent-2-enoyl-CoA in the cytosol. 3 hydroxyacyl Coa dehydratase   3R  3 hydroxypentanoyl CoA, encoded by k141_37_2.
- 3 Hydroxpypentoyl CoA + H2O → 3 Hydroxypentanoic acid + Coenzyme A + H+ in the cytosol. R hydroxy acyl CoA thioesterase  C50, no gene assigned.
- 3 Hydroxy 4 acetylthiobutanoic acid + ATP + Coenzyme A → 3 Hydroxy 4 acetylthiobutanyl CoA + AMP + Diphosphate in the cytosol. R 3 Hydroxyacid Acyl CoA Synthetase  Acetylthio C40, encoded by k141_236_10.
- 3 Hydroxy 4 acetylthiobutanyl CoA ⇌ 4 acetylthiobut 2 enoyl CoA + H2O in the cytosol. 3 hydroxyacyl Coa dehydratase   3R  3 hydroxy 4 acetylthiobutanoyl CoA, encoded by k141_37_2.
- 3 Hydroxy 4 acetylthiobutanyl CoA + H2O → 3 Hydroxy 4 acetylthiobutanoic acid + Coenzyme A + H+ in the cytosol. R hydroxy acetylthio acyl CoA thioesterase  Acetylthio C40, no gene assigned.

Subsystem: PHAs Metabolism